One subsystem of AalgeraePRA339 (maureencarey/paradigm), a genome-scale metabolic model of an organism or community that the file does not name: 8 reactions and 2 genes.
The model file names no subsystems; reactions are grouped by the subsystem or pathway that their identifiers have in BiGG, VMH, KEGG or MetaCyc, so a group may be only a fragment of its pathway.

reaction | equation | compartment | EC | gene rule | PMID
Fatty acid  CoA ligase  octadecanoate | ATP + CoA + Octadecanoate (n-C18:0) -> AMP + Diphosphate + Stearoyl-CoA (n-C18:0CoA) | cytosol | 6.2.1.3 | H312_00230-t26_1-p1 or H312_00407-t26_1-p1 | -
Linoleic acid:CoA ligase (AMP-forming) | ATP + CoA + Linoleic acid (all cis C18:2) n-6 -> AMP + Linoleic coenzyme A + Diphosphate | cytosol | 6.2.1.3 | H312_00407-t26_1-p1 | -
Fatty acid  CoA ligase  hexadecenoate | ATP + CoA + Hexadecenoate (n-C16:1) -> AMP + Hexadecenoyl-CoA (n-C16:1CoA) + Diphosphate | cytosol | - | H312_00230-t26_1-p1 or H312_00407-t26_1-p1 | -
Gamma-Linolenic acid:CoA ligase (AMP-forming) | ATP + CoA + Gamma-linolenic acid -> AMP + Gamma-linolenoyl-CoA + Diphosphate | cytosol | - | H312_00407-t26_1-p1 | -
Fatty acid  CoA ligase  hexadecanoate | ATP + CoA + Hexadecanoate (n-C16:0) -> AMP + Palmitoyl-CoA (n-C16:0CoA) + Diphosphate | cytosol | 6.2.1.3 | H312_00230-t26_1-p1 or H312_00407-t26_1-p1 | -
Fatty acid  CoA ligase  octadecenoate | ATP + CoA + Octadecenoate (n-C18:1) -> AMP + Octadecenoyl-CoA (n-C18:1CoA) + Diphosphate | cytosol | - | H312_00230-t26_1-p1 or H312_00407-t26_1-p1 | -
Alpha-Linolenic acid:CoA ligase (AMP-forming) | ATP + CoA + Alpha-Linolenic acid, C18:3, n-3 -> AMP + Alpha-Linolenoyl-CoA + Diphosphate | cytosol | 6.2.1.3 | H312_00407-t26_1-p1 | -
Fatty-acid--CoA ligase (octanoate) | ATP + CoA + Octanoate (n-C8:0) -> AMP + Octanoyl-CoA (n-C8:0CoA) + Diphosphate | cytosol | 6.2.1.3 | - | -

Subsystem: Fatty acid activation